glycogen degradation I in an organism or community that the file does not name
Subsystem of Core_model_1_0_0_alpha (Subasree514/Flux_Simulations), a genome-scale metabolic model of an organism or community that the file does not name. It holds 4 reactions.

1. GLUCOKIN-RXN:Glucokinase, EC 2.7.1.2
   ATP + beta-D-Glucose => H+ + ADP + GLC-6-P  (cytoplasm)

2. PHOSPHOGLUCMUT-RXN:|Phosphoglucomutase|, EC 5.4.2.2
   GLC-1-P <=> GLC-6-P  (cytoplasm)

3. GLUCOKIN-RXN:Glucokinase, EC 2.7.1.2
   ATP + beta-D-Glucose => H+ + ADP + GLC-6-P  (plastid)

4. PHOSPHOGLUCMUT-RXN:|Phosphoglucomutase|, EC 5.4.2.2
   GLC-1-P <=> GLC-6-P  (plastid)